Folate biosynthesis in Faecalicatena fissicatena (metagenomic species pangenome msp_1747)
Subsystem of Gut microbiome atlas model msp_1747, a genome-scale metabolic model of Faecalicatena fissicatena (metagenomic species pangenome msp_1747). It holds 13 reactions.
The model file names no subsystems; reactions are grouped by the subsystem or pathway that their identifiers have in BiGG, VMH, KEGG or MetaCyc, so a group may be only a fragment of its pathway.

1. GTP 7,8-8,9-dihydrolase, EC 3.5.4.16
   H2O + GTP → Formamidopyrimidine nucleoside triphosphate  (cytosol)

2. Formamidopyrimidine nucleoside triphosphate 7,8-8,9-dihydrolase, EC 3.5.4.16
   H2O + Formamidopyrimidine nucleoside triphosphate ⇌ Formate + H+ + 2,5-Diaminopyrimidine nucleoside triphosphate  (cytosol)

3. GTP 7,8-8,9-dihydrolase, EC 3.5.4.16, 6.-.-.-
   2,5-Diaminopyrimidine nucleoside triphosphate ⇌ 2,5-Diamino-6-(5'-triphosphoryl-3',4'-trihydroxy-2'-oxopentyl)- amino-4-oxopyrimidine  (cytosol)

4. 2-Amino-4-hydroxy-6-(erythro-1,2,3-trihydroxypropyl), EC 3.5.4.16
   2,5-Diamino-6-(5'-triphosphoryl-3',4'-trihydroxy-2'-oxopentyl)- amino-4-oxopyrimidine → H2O + 7,8-Dihydroneopterin 3'-triphosphate  (cytosol)

5. 2-Amino-4-hydroxy-6-(erythro-1,2,3-trihydroxypropyl), EC 3.1.3.1
   3 H2O + 7,8-Dihydroneopterin 3'-triphosphate → 3 Phosphate + 3 H+ + Dihydroneopterin  (cytosol)

6. 2-Amino-4-hydroxy-6-(D-erythro-1,2,3-trihydroxypropyl)-7,8-, EC 4.1.2.25
   Dihydroneopterin ⇌ Glycolaldehyde + 6-hydroxymethyl dihydropterin  (cytosol)

7. 2-Amino-4-hydroxy-6-hydroxymethyl-7,8-dihydropteridine:4-, EC 2.5.1.15
   ABEE + 6-hydroxymethyl dihydropterin → H2O + Dihydropteroate  (cytosol)

8. 7,8-dihydropteroate:L-glutamate ligase (ADP-forming), EC 6.3.2.12, 6.3.2.17
   ATP + L-Glutamate + Dihydropteroate → ADP + Phosphate + H+ + Dihydrofolate  (cytosol)

9. ATP:2-amino-4-hydroxy-6-hydroxymethyl-7,8-dihydropteridine, EC 2.7.6.3
   ATP + 6-hydroxymethyl dihydropterin → AMP + 2-Amino-4-hydroxy-6-hydroxymethyl-7-8-dihydropteridinediphosphate  (cytosol)

10. 2-Amino-4-hydroxy-6-hydroxymethyl-7,8-dihydropteridine-, EC 2.5.1.15
   ABEE + 2-Amino-4-hydroxy-6-hydroxymethyl-7-8-dihydropteridinediphosphate → PPi + Dihydropteroate  (cytosol)

11. chorismate:L-glutamine aminotransferase, EC 2.6.1.85
   L-Glutamine + Chorismate → L-Glutamate + ADC  (cytosol)

12. Tetrahydrofolate:L-glutamate gamma-ligase (ADP-forming), EC 6.3.2.17
   ATP + L-Glutamate + Tetrahydrofolate → ADP + Phosphate + H+ + THF-L-glutamate  (cytosol)

13. 4-amino-4-deoxychorismate pyruvate-lyase, EC 4.1.3.38
   ADC → Pyruvate + H+ + ABEE  (cytosol)